# Cardiolipin Biosynthesis CL(13:0/a-21:0/i-24:0/i-24:0) (SMP0271370)

Organism: Mus musculus
Category: Metabolite Pathway / Metabolic

## Description
Cardiolipin (CL) is an important component of the inner mitochondrial membrane where it constitutes about 20% of the total lipid composition. It is essential for the optimal function of numerous enzymes that are involved in mitochondrial energy metabolism (Wikipedia). Cardiolipin biosynthesis occurs mainly in the mitochondria, but there also exists an alternative synthesis route for CDP-diacylglycerol that takes place in the endoplasmic reticulum. This second route may supplement this pathway. All membrane-localized enzymes are coloured dark green in the image. First, dihydroxyacetone phosphate (or glycerone phosphate) from glycolysis is used by the cytosolic enzyme glycerol-3-phosphate dehydrogenase [NAD(+)] to synthesize sn-glycerol 3-phosphate. Second, the mitochondrial outer membrane enzyme glycerol-3-phosphate acyltransferase esterifies an acyl-group to the sn-1 position of sn-glycerol 3-phosphate to form 1-acyl-sn-glycerol 3-phosphate (lysophosphatidic acid or LPA). Third, the enzyme 1-acyl-sn-glycerol-3-phosphate acyltransferase converts LPA into phosphatidic acid (PA or 1,2-diacyl-sn-glycerol 3-phosphate) by esterifying an acyl-group to the sn-2 position of the glycerol backbone. PA is then transferred to the inner mitochondrial membrane to continue cardiolipin synthesis. Fourth, magnesium-dependent phosphatidate cytidylyltransferase catalyzes the conversion of PA into CDP-diacylglycerol. Fifth, CDP-diacylglycerol--glycerol-3-phosphate 3-phosphatidyltransferase synthesizes phosphatidylglycerophosphate (PGP). Sixth, phosphatidylglycerophosphatase and protein-tyrosine phosphatase dephosphorylates PGP to form phosphatidylglycerol (PG). Last, cardiolipin synthase catalyzes the synthesis of cardiolipin by transferring a phosphatidyl group from a second CDP-diacylglycerol to PG. It requires a divalent metal cation cofactor.

## References
PMID 3027100, PMID 3755721, PMID 3015943, PMID 1721057, PMID 16682971, PMID 16141072